One carbon pool by folate in Nocardia donostiensis
Subsystem of 1538463.5 (emmamglass/ProbioticsAndWomensHealth), a genome-scale metabolic model of Nocardia donostiensis. It holds 16 reactions and 16 genes.
The model file names no subsystems; reactions are grouped by the subsystem or pathway that their identifiers have in BiGG, VMH, KEGG or MetaCyc, so a group may be only a fragment of its pathway.
Gene identifiers with a prefix, such as ncy:NOCYR_3494, appear to be sequence matches in KEGG and can belong to other species.

- L-Methionyl-tRNA + 10-Formyltetrahydrofolate <=> N-Formylmethionyl-tRNA + H+ + Tetrahydrofolate in the cytosol. 10-Formyltetrahydrofolate:L-methionyl-tRNA N-formyltransferase (EC 2.1.2.9), encoded by ncy:NOCYR_3494 or tmr:Tmar_0918 or thef:E1B22_08265.
- Tetrahydrofolate + N-Formyl-GAR + 2 H+ <=> 5-10-Methenyltetrahydrofolate + GAR + H2O in the cytosol. N2-Formyl-N1-(5-phospho-D-ribosyl)glycinamide formyltransferase (EC 2.1.2.2), encoded by nfr:ERS450000_04917 or syb:TZ53_01545 or sfla:SPHFLASMR4Y_01331.
- 5-Formiminotetrahydrofolate + 2 H+ <=> NH3 + 5-10-Methenyltetrahydrofolate in the cytosol. 5-Formiminotetrahydrofolate ammonia-lyase (cyclizing) (EC 4.3.1.4), encoded by psub:Pelsub_P2340.
- H+ + 10-Formyltetrahydrofolate <=> H2O + 5-10-Methenyltetrahydrofolate in the cytosol. Methenyltetrahydrofolate Cyclohydrolase (EC 3.5.4.9), encoded by ncy:NOCYR_2369.
- NADPH + 5-10-Methenyltetrahydrofolate <=> NADP + 5-10-Methylenetetrahydrofolate in the cytosol. Methylenetetrahydrofolate Dehydrogenase (Nadp+) (EC 1.5.1.5), encoded by ncy:NOCYR_2369.
- NADH + H+ + 5-10-Methylenetetrahydrofolate <=> 5-Methyltetrahydrofolate + NAD in the cytosol. 5-Methyltetrahydrofolate:Nad+ Oxidoreductase (EC 1.5.1.20), encoded by bbar:RHAL1_02630 or ncy:NOCYR_1855.
- NADPH + H+ + 5-10-Methylenetetrahydrofolate <=> NADP + 5-Methyltetrahydrofolate in the cytosol. 5,10-methylenetetrahydrofolate reductase (FADH)-(NADP) (EC 1.5.1.20), encoded by bbar:RHAL1_02630 or ncy:NOCYR_1855.
- Folate + 2 NADPH + 2 H+ <=> 2 NADP + Tetrahydrofolate in the cytosol. 5,6,7,8-Tetrahydrofolate:Nadp+ Oxidoreductase (EC 1.5.1.3), encoded by noz:DMB37_16590.
- NADP + Tetrahydrofolate <=> NADPH + H+ + Dihydrofolate in the cytosol. 5,6,7,8-tetrahydrofolate:NADP+ oxidoreductase (EC 1.5.1.3), encoded by noz:DMB37_16590.
- NAD + Dihydrofolate <=> NADH + H+ + Folate in the cytosol. Dihydrofolate:NAD+ oxidoreductase (EC 1.5.1.3), encoded by noz:DMB37_16590.
- 2 NAD + Tetrahydrofolate <=> 2 NADH + 2 H+ + Folate in the cytosol. 5,6,7,8-Tetrahydrofolate:NAD+ oxidoreductase (EC 1.5.1.3), encoded by noz:DMB37_16590.
- NADP + Dihydrofolate <=> NADPH + H+ + Folate in the cytosol. Dihydrofolate:NADP+ oxidoreductase (EC 1.5.1.3), encoded by noz:DMB37_16590.
- NADH + H+ + Dihydrofolate <=> NAD + Tetrahydrofolate in the cytosol. 5,6,7,8-Tetrahydrofolate:NAD+ oxidoreductase (EC 1.5.1.3), encoded by noz:DMB37_16590.
- 5-Formyltetrahydrofolate + ATP => ADP + Phosphate + 5-10-Methenyltetrahydrofolate in the cytosol. 5-Formyltetrahydrofolate Cyclo-Ligase (EC 6.3.3.2), encoded by ncy:NOCYR_4730 or thep:DYI95_002260 or lpil:LIP_0154.
- L-Glutamate + 5-Formyltetrahydrofolate => N-Formyl-L-glutamate + H+ + Tetrahydrofolate in the cytosol. 5-Formyltetrahydrofolate:L-glutamate N-formiminotransferase (EC 2.1.2.5), encoded by psub:Pelsub_P2340.
- H+ + 5-Formyltetrahydrofolate => H2O + 5-10-Methenyltetrahydrofolate in the cytosol. RXN-6321 (EC 2.1.2.10), encoded by nbr:O3I_011335 or age:AA314_08926.

Genes: nfr:ERS450000_04917, syb:TZ53_01545, sfla:SPHFLASMR4Y_01331, ncy:NOCYR_3494, tmr:Tmar_0918, thef:E1B22_08265, ncy:NOCYR_4730, thep:DYI95_002260, lpil:LIP_0154, psub:Pelsub_P2340, bbar:RHAL1_02630, ncy:NOCYR_1855, noz:DMB37_16590, ncy:NOCYR_2369, nbr:O3I_011335, age:AA314_08926